Path2Models BMID000000140351: Methane metabolism
Organism: Rhodothermus marinus (strain ATCC 43812 / DSM 4252 / R-10)
31 reactions and 55 genes.
The model assigns no subsystems; reactions are grouped by the KEGG pathway of their KEGG reaction, so a group may be only a fragment of its pathway. Arrows are two-way because the pipeline did not curate directions.

1. D-fructose-1,6-bisphosphate D-glyceraldehyde-3-phosphate-lyase (glycerone-phosphate-forming) (MNXR2184_i), EC 4.1.2.13
   D-fructofuranose 1,6-bisphosphate(4-) <=> D-glyceraldehyde 3-phosphate + glycerone phosphate  (intracellular)
   Genes: Rmar_2101 or MetaCyc_GJJ8_2143_MONOMER

2. ATP:D-fructose-6-phosphate 1-phosphotransferase (MNXR39694_i), EC 2.7.1.11
   H(+) + D-fructofuranose 1,6-bisphosphate(4-) + ADP <=> ATP + beta-D-fructofuranose 6-phosphate(2-)  (intracellular)
   Genes: Rmar_0296 or Rmar_2333 or Rmar_1216 or MetaCyc_GJJ8_306_MONOMER or MetaCyc_GJJ8_2379_MONOMER

3. D-Fructose-1,6-bisphosphate 1-phosphohydrolase (MNXR39683_i), EC 3.1.3.11
   H2O + D-fructofuranose 1,6-bisphosphate(4-) <=> beta-D-fructofuranose 6-phosphate(2-) + phosphate  (intracellular)
   Genes: Rmar_1216 or Rmar_0296 or Rmar_2333 or MetaCyc_GJJ8_1243_MONOMER

4. (S)-malate:NAD+ oxidoreductase (MNXR3464_i), EC 1.1.1.299, 1.1.1.37, 1.1.1.38
   H(+) + NADH(2-) + oxaloacetate <=> NAD(+) + (S)-malate  (intracellular)
   Genes: Rmar_0912 or MetaCyc_GJJ8_930_MONOMER or MetaCyc_GJJ8_1351_MONOMER

5. (S)-Malate:CoA ligase (ADP-forming) (MNXR9750_i), EC 6.2.1.9
   CoA + ATP + (S)-malate <=> (S)-malyl-CoA + ADP + phosphate  (intracellular)
   Genes: MetaCyc_GJJ8_2545_MONOMER

6. (3S)-3-carboxy-3-hydroxypropanoyl-CoA glyoxylate-lyase (acetyl-CoA-forming) (MNXR7109_i), EC 4.1.3.24
   acetyl-CoA(4-) + glyoxylate <=> (S)-malyl-CoA  (intracellular)

7. 3-Phospho-D-glycerate:NAD+ 2-oxidoreductase (MNXR4184_i), EC 1.1.1.95
   H(+) + NADH(2-) + 3-phospho-hydroxypyruvate <=> 3-phospho-D-glycerate + NAD(+)  (intracellular)
   Genes: Rmar_1474 or MetaCyc_GJJ8_2217_MONOMER

8. 2-Phospho-D-glycerate 2,3-phosphomutase (MNXR4195_i), EC 5.4.2.1, 5.4.2.4
   3-phospho-D-glycerate <=> 2-phospho-D-glycerate  (intracellular)
   Genes: Rmar_0580 or Rmar_1837 or MetaCyc_GJJ8_594_MONOMER or MetaCyc_GJJ8_1870_MONOMER

9. 2-phospho-D-glycerate hydro-lyase (phosphoenolpyruvate-forming) (MNXR1898_i), EC 4.2.1.11
   H2O + phosphoenolpyruvate <=> 2-phospho-D-glycerate  (intracellular)
   Genes: Rmar_1688 or MetaCyc_GJJ8_1721_MONOMER

10. ATP:(R)-glycerate 2-phosphotransferase (MNXR2757_i), EC 2.7.1.165, 2.7.1.31
   H(+) + 2-phospho-D-glycerate + ADP <=> D-glycerate + ATP  (intracellular)
   Genes: MetaCyc_GJJ8_963_MONOMER

11. D-Glycerate:NAD+ 2-oxidoreductase (MNXR2769_i), EC 1.1.1.26, 1.1.1.29, 1.1.1.79, 1.1.1.81
   H(+) + NADH(2-) + 3-hydroxypyruvate <=> D-glycerate + NAD(+)  (intracellular)
   Genes: Rmar_0944

12. methanol:NAD+ oxidoreductase (MNXR640_i), EC 1.1.1.244
   H(+) + NADH(2-) + formaldehyde <=> methanol + NAD(+)  (intracellular)
   Genes: Rmar_2779

13. Methanol:oxygen oxidereductase (MNXR10335_i), EC 1.1.3.13
   hydrogen peroxide + formaldehyde <=> methanol + dioxygen  (intracellular)
   Genes: Rmar_2779

14. methanol:ferricytochrome-c oxidoreductase (MNXR14745_i), EC 1.1.2.7
   2 H(+) + 2 ferrocytochrome c + formaldehyde <=> methanol + 2 ferricytochrome c  (intracellular)
   Genes: Rmar_2779

15. 3-Phosphoserine:2-oxoglutarate aminotransferase (MNXR32268_i), EC 2.6.1.52
   2-oxoglutarate + O-phospho-L-serine <=> 3-phospho-hydroxypyruvate + L-glutamate  (intracellular)
   Genes: Rmar_2173 or MetaCyc_GJJ8_2216_MONOMER

16. phosphate:oxaloacetate carboxy-lyase (adding phosphate;phosphoenolpyruvate-forming) (MNXR4381_i), EC 4.1.1.31
   H(+) + oxaloacetate + phosphate <=> CO(2) + H2O + phosphoenolpyruvate  (intracellular)
   Genes: Rmar_1661 or Rmar_1197

17. pyruvate:ferredoxin 2-oxidoreductase (CoA-acetylating) (MNXR56605_i), EC 1.2.7.-, 1.2.7.1
   H(+) + CO(2) + reduced ferredoxin + acetyl-CoA(4-) <=> CoA + oxidized ferredoxin + pyruvate  (intracellular)
   Genes: Rmar_2583 or Rmar_2584 or Rmar_2585 or Rmar_1396 or Rmar_1397 or Rmar_1398 or Rmar_1972 or MetaCyc_GJJ8_2632_MONOMER

18. carbon-monoxide,water:ferredoxin oxidoreductase (MNXR8397_i), EC 1.2.7.4
   CO(2) + reduced ferredoxin <=> oxidized ferredoxin + H2O + carbon monoxide(1+)  (intracellular)
   Genes: Rmar_0528 or Rmar_0530 or Rmar_2764 or Rmar_2765 or Rmar_2766

19. carbon monoxide dehydrogenase/acetyl-CoA synthase (CODH/ACS) (MNXR18594_i), EC 1.2.7.4, 1.2.99.2, 2.1.1.245, 2.3.1.-, 2.3.1.169
   H(+) + acetyl-CoA(4-) + 5,6,7,8-tetrahydromethanopterin(3-) <=> CoA + 5-methyl-5,6,7,8-tetrahydromethanopterin + carbon monoxide(1+)  (intracellular)
   Genes: Rmar_0528 or Rmar_0530 or Rmar_2764 or Rmar_2765 or Rmar_2766

20. ATP:pyruvate,water phosphotransferase (MNXR4414_i), EC 2.7.9.2
   H2O + pyruvate + ATP <=> 2 H(+) + AMP + phosphoenolpyruvate + phosphate  (intracellular)
   Genes: Rmar_0833

21. (2R)-O-phospho-3-sulfolactate sulfo-lyase (MNXR4482_i), EC 4.4.1.19
   (2R)-2-O-phosphonato-3-sulfonatolactate(4-) <=> phosphoenolpyruvate + HSO(3)(-)  (intracellular)
   Genes: Rmar_0022 or MetaCyc_GJJ8_1746_MONOMER or MetaCyc_GJJ8_26_MONOMER

22. formate:NADP+ oxidoreductase (MNXR6148_i), EC 1.2.1.2, 1.2.1.43
   formate + NADP(+) <=> CO(2) + NADPH  (intracellular)
   Genes: MetaCyc_GJJ8_2829_MONOMER

23. (R)-2-phospho-3-sulfolactate phosphohydrolase (MNXR4481_i), EC 3.1.3.71
   (2R)-2-O-phosphonato-3-sulfonatolactate(4-) + H2O <=> (R)-3-sulfolactate + phosphate  (intracellular)
   Genes: Rmar_1805 or MetaCyc_GJJ8_1838_MONOMER

24. S-(hydroxymethyl)glutathione synthase (MNXR2064_i), EC 4.4.1.22
   formaldehyde + glutathione <=> S-(hydroxymethyl)glutathione(1-)  (intracellular)

25. O-phospho-L-serine phosphohydrolase (MNXR4486_i), EC 3.1.3.2, 3.1.3.26, 3.1.3.3, 3.1.3.8
   H2O + O-phospho-L-serine <=> L-serine + phosphate  (intracellular)

26. 5,10-Methylenetetrahydrofolate:glycine hydroxymethyltransferase (MNXR2619_i), EC 2.1.2.1
   (6R)-5,10-methylenetetrahydrofolate + H2O + glycine <=> L-serine + (6S)-5,6,7,8-tetrahydrofolate  (intracellular)
   Genes: Rmar_0127 or Rmar_1804 or MetaCyc_GJJ8_1141_MONOMER or MetaCyc_GJJ8_132_MONOMER

27. 5,10-methylenetetrahydromethanopterin:glycine hydroxymethyltransferase (MNXR18595_i), EC 2.1.2.-, 2.1.2.1
   H2O + glycine + 5,10-methylenetetrahydromethanopterin(3-) <=> L-serine + 5,6,7,8-tetrahydromethanopterin(3-)  (intracellular)
   Genes: Rmar_0127

28. L-Serine:glyoxylate aminotransferase (MNXR5465_i), EC 2.6.1.45
   L-serine + glyoxylate <=> glycine + 3-hydroxypyruvate  (intracellular)
   Genes: Rmar_0127

29. acetyl-CoA:phosphate acetyltransferase (MNXR4502_i), EC 2.3.1.8
   CoA + acetyl phosphate(2-) <=> acetyl-CoA(4-) + phosphate  (intracellular)

30. Acetate:CoA ligase (AMP-forming) (MNXR453_i), EC 6.2.1.1
   diphosphate(3-) + AMP + acetyl-CoA(4-) <=> CoA + acetate + ATP  (intracellular)
   Genes: Rmar_1427 or Rmar_1499 or MetaCyc_GJJ8_1531_MONOMER or MetaCyc_GJJ8_1817_MONOMER

31. ATP:acetate phosphotransferase (MNXR390_i), EC 2.7.2.1, 2.7.2.15
   acetyl phosphate(2-) + ADP <=> acetate + ATP  (intracellular)

Genes: Rmar_2101, MetaCyc_GJJ8_2143_MONOMER, Rmar_1688, MetaCyc_GJJ8_1721_MONOMER, Rmar_0580, Rmar_1837, MetaCyc_GJJ8_594_MONOMER, MetaCyc_GJJ8_1870_MONOMER, Rmar_0296, Rmar_2333, Rmar_1216, MetaCyc_GJJ8_306_MONOMER, MetaCyc_GJJ8_2379_MONOMER, MetaCyc_GJJ8_1243_MONOMER, Rmar_2583, Rmar_2584, Rmar_2585, Rmar_1396, Rmar_1397, Rmar_1398, Rmar_1972, MetaCyc_GJJ8_2632_MONOMER, Rmar_1427, Rmar_1499, MetaCyc_GJJ8_1531_MONOMER, MetaCyc_GJJ8_1817_MONOMER, Rmar_0912, MetaCyc_GJJ8_930_MONOMER, MetaCyc_GJJ8_1351_MONOMER, Rmar_1474, MetaCyc_GJJ8_2217_MONOMER, Rmar_2173, MetaCyc_GJJ8_2216_MONOMER, Rmar_0127, Rmar_1804, MetaCyc_GJJ8_1141_MONOMER, MetaCyc_GJJ8_132_MONOMER, Rmar_0944, Rmar_1661, Rmar_1197, Rmar_0528, Rmar_0530, Rmar_2764, Rmar_2765, Rmar_2766, Rmar_0022, MetaCyc_GJJ8_1746_MONOMER, MetaCyc_GJJ8_26_MONOMER, Rmar_1805, MetaCyc_GJJ8_1838_MONOMER, Rmar_2779, Rmar_0833, MetaCyc_GJJ8_2829_MONOMER, MetaCyc_GJJ8_963_MONOMER, MetaCyc_GJJ8_2545_MONOMER